Fructose and mannose metabolism in Lactiplantibacillus plantarum WCFS1
Subsystem of Lactobacillus plantarum WCFS1 (ModelSEED/ProjectNotebooks), a genome-scale metabolic model of Lactiplantibacillus plantarum WCFS1. It holds 6 reactions and 7 genes.
The model file names no subsystems; reactions are grouped by the subsystem or pathway that their identifiers have in BiGG, VMH, KEGG or MetaCyc, so a group may be only a fragment of its pathway.

1. D-Fructose 1-phosphate D-glyceraldehyde-3-phosphate-lyase, EC 4.1.2.13
   D-fructose-1-phosphate <=> Glycerone-phosphate + D-Glyceraldehyde  (cytosol)
   Genes: peg_276

2. L-Rhamnulose-1-phosphate lactaldehyde-lyase, EC 4.1.2.19
   L-Rhamnulose 1-phosphate <=> Glycerone-phosphate + L-Lactaldehyde  (cytosol)
   Genes: peg_2925

3. ATP:D-fructose-1-phosphate 6-phosphotransferase, EC 2.7.1.56
   D-fructose-1-phosphate + ATP <=> D-fructose-1,6-bisphosphate + ADP  (cytosol)
   Genes: peg_1744

4. D-sorbitol-6-phosphate:NAD 2-oxidoreductase, EC 1.1.1.140
   Sorbitol 6-phosphate + NAD <=> D-fructose-6-phosphate + NADH + H+  (cytosol)
   Genes: peg_2983 or peg_2953

5. L-Rhamnose ketol-isomerase, EC 5.3.1.14
   L-Rhamnose <=> L-Rhamnulose  (cytosol)
   Genes: peg_2926

6. ATP:L-rhamnulose 1-phosphotransferase, EC 2.7.1.5
   ATP + L-Rhamnulose <=> ADP + L-Rhamnulose 1-phosphate  (cytosol)
   Genes: peg_2928